A KEGG organism pathway
Organism: Chlamydia trachomatis D/SotonD5 (Prokaryotes > Bacteria > Chlamydiota > Chlamydia)
Projected from a reference pathway through KEGG orthologs, so not all of it need apply to this organism.

Reaction sequence 1:
Step 1: Acetyl-[acyl-carrier protein] + Malonyl-[acyl-carrier protein] => Acetoacetyl-[acp]. Acetyl-[acyl-carrier protein] + Malonyl-[acyl-carrier protein] <=> Acetoacetyl-[acp] + CO2 + Acyl-carrier protein (R04355, EC 2.3.1.179). Catalysed by 3-oxoacyl-[acyl-carrier-protein] synthase II: SOTOND5_00823.
Step 2: Acetoacetyl-[acp] <=> (3R)-3-Hydroxybutanoyl-[acyl-carrier protein]. (3R)-3-Hydroxybutanoyl-[acyl-carrier protein] + NADP+ <=> Acetoacetyl-[acp] + NADPH + H+ (R04533, EC 1.1.1.100). Catalysed by 3-oxoacyl-[acyl-carrier protein] reductase: SOTOND5_00246.
Step 3: (3R)-3-Hydroxybutanoyl-[acyl-carrier protein] <=> But-2-enoyl-[acyl-carrier protein]. (3R)-3-Hydroxybutanoyl-[acyl-carrier protein] <=> But-2-enoyl-[acyl-carrier protein] + H2O (R04428, EC 4.2.1.59). Catalysed by 3-hydroxyacyl-[acyl-carrier-protein] dehydratase: SOTOND5_00564.
Step 4: But-2-enoyl-[acyl-carrier protein] <=> Butyryl-[acp]. Butyryl-[acp] + NAD+ <=> But-2-enoyl-[acyl-carrier protein] + NADH + H+ (R04429, EC 1.3.1.9). Catalysed by enoyl-[acyl-carrier protein] reductase I: SOTOND5_00106. Alternatively: Butyryl-[acp] + NADP+ <=> But-2-enoyl-[acyl-carrier protein] + NADPH + H+ (R04430, EC 1.3.1.10). Catalysed by enoyl-[acyl-carrier protein] reductase I: SOTOND5_00106.
Step 5: Butyryl-[acp] + Malonyl-[acyl-carrier protein] => 3-Oxohexanoyl-[acp]. Butyryl-[acp] + Malonyl-[acyl-carrier protein] <=> 3-Oxohexanoyl-[acp] + CO2 + Acyl-carrier protein (R04952, EC 2.3.1.179). Catalysed by 3-oxoacyl-[acyl-carrier-protein] synthase II: SOTOND5_00823.
Step 6: 3-Oxohexanoyl-[acp] <=> (3R)-3-Hydroxyhexanoyl-[acyl-carrier protein]. (3R)-3-Hydroxyhexanoyl-[acyl-carrier protein] + NADP+ <=> 3-Oxohexanoyl-[acp] + NADPH + H+ (R04953, EC 1.1.1.100). Catalysed by 3-oxoacyl-[acyl-carrier protein] reductase: SOTOND5_00246.
Step 7: (3R)-3-Hydroxyhexanoyl-[acyl-carrier protein] <=> trans-Hex-2-enoyl-[acp]. (3R)-3-Hydroxyhexanoyl-[acyl-carrier protein] <=> trans-Hex-2-enoyl-[acp] + H2O (R04954, EC 4.2.1.59). Catalysed by 3-hydroxyacyl-[acyl-carrier-protein] dehydratase: SOTOND5_00564.
Step 8: trans-Hex-2-enoyl-[acp] <=> Hexanoyl-[acp]. Hexanoyl-[acp] + NAD+ <=> trans-Hex-2-enoyl-[acp] + NADH + H+ (R04955, EC 1.3.1.9). Catalysed by enoyl-[acyl-carrier protein] reductase I: SOTOND5_00106. Alternatively: Hexanoyl-[acp] + NADP+ <=> trans-Hex-2-enoyl-[acp] + NADPH + H+ (R04956, EC 1.3.1.10). Catalysed by enoyl-[acyl-carrier protein] reductase I: SOTOND5_00106.
Step 9: Hexanoyl-[acp] + Malonyl-[acyl-carrier protein] => 3-Oxooctanoyl-[acp]. Hexanoyl-[acp] + Malonyl-[acyl-carrier protein] <=> 3-Oxooctanoyl-[acp] + CO2 + Acyl-carrier protein (R04957, EC 2.3.1.179). Catalysed by 3-oxoacyl-[acyl-carrier-protein] synthase II: SOTOND5_00823.
Step 10: 3-Oxooctanoyl-[acp] <=> (3R)-3-Hydroxyoctanoyl-[acyl-carrier protein]. (3R)-3-Hydroxyoctanoyl-[acyl-carrier protein] + NADP+ <=> 3-Oxooctanoyl-[acp] + NADPH + H+ (R04536, EC 1.1.1.100). Catalysed by 3-oxoacyl-[acyl-carrier protein] reductase: SOTOND5_00246.
Step 11: (3R)-3-Hydroxyoctanoyl-[acyl-carrier protein] <=> trans-Oct-2-enoyl-[acp]. (3R)-3-Hydroxyoctanoyl-[acyl-carrier protein] <=> trans-Oct-2-enoyl-[acp] + H2O (R04537, EC 4.2.1.59). Catalysed by 3-hydroxyacyl-[acyl-carrier-protein] dehydratase: SOTOND5_00564.
Step 12: trans-Oct-2-enoyl-[acp] <=> Octanoyl-[acp]. Octanoyl-[acp] + NAD+ <=> trans-Oct-2-enoyl-[acp] + NADH + H+ (R04958, EC 1.3.1.9). Catalysed by enoyl-[acyl-carrier protein] reductase I: SOTOND5_00106. Alternatively: Octanoyl-[acp] + NADP+ <=> trans-Oct-2-enoyl-[acp] + NADPH + H+ (R04959, EC 1.3.1.10). Catalysed by enoyl-[acyl-carrier protein] reductase I: SOTOND5_00106.
Step 13: Octanoyl-[acp] + Malonyl-[acyl-carrier protein] => 3-Oxodecanoyl-[acp]. Octanoyl-[acp] + Malonyl-[acyl-carrier protein] <=> 3-Oxodecanoyl-[acp] + CO2 + Acyl-carrier protein (R04960, EC 2.3.1.179). Catalysed by 3-oxoacyl-[acyl-carrier-protein] synthase II: SOTOND5_00823.
Step 14: 3-Oxodecanoyl-[acp] <=> (3R)-3-Hydroxydecanoyl-[acyl-carrier protein]. (3R)-3-Hydroxydecanoyl-[acyl-carrier protein] + NADP+ <=> 3-Oxodecanoyl-[acp] + NADPH (R04534, EC 1.1.1.100). Catalysed by 3-oxoacyl-[acyl-carrier protein] reductase: SOTOND5_00246.
Step 15: (3R)-3-Hydroxydecanoyl-[acyl-carrier protein] <=> trans-Dec-2-enoyl-[acp]. (3R)-3-Hydroxydecanoyl-[acyl-carrier protein] <=> trans-Dec-2-enoyl-[acp] + H2O (R04535, EC 4.2.1.59). Catalysed by 3-hydroxyacyl-[acyl-carrier-protein] dehydratase: SOTOND5_00564.
Step 16: trans-Dec-2-enoyl-[acp] <=> Decanoyl-[acp]. Decanoyl-[acp] + NAD+ <=> trans-Dec-2-enoyl-[acp] + NADH + H+ (R04961, EC 1.3.1.9). Catalysed by enoyl-[acyl-carrier protein] reductase I: SOTOND5_00106. Alternatively: Decanoyl-[acp] + NADP+ <=> trans-Dec-2-enoyl-[acp] + NADPH + H+ (R04962, EC 1.3.1.10). Catalysed by enoyl-[acyl-carrier protein] reductase I: SOTOND5_00106.
Step 17: Decanoyl-[acp] + Malonyl-[acyl-carrier protein] => 3-Oxododecanoyl-[acp]. Decanoyl-[acp] + Malonyl-[acyl-carrier protein] <=> 3-Oxododecanoyl-[acp] + CO2 + Acyl-carrier protein (R04963, EC 2.3.1.179). Catalysed by 3-oxoacyl-[acyl-carrier-protein] synthase II: SOTOND5_00823.
Step 18: 3-Oxododecanoyl-[acp] <=> (3R)-3-Hydroxydodecanoyl-[acyl-carrier protein]. (3R)-3-Hydroxydodecanoyl-[acyl-carrier protein] + NADP+ <=> 3-Oxododecanoyl-[acp] + NADPH + H+ (R04964, EC 1.1.1.100). Catalysed by 3-oxoacyl-[acyl-carrier protein] reductase: SOTOND5_00246.
Step 19: (3R)-3-Hydroxydodecanoyl-[acyl-carrier protein] <=> trans-Dodec-2-enoyl-[acp]. (3R)-3-Hydroxydodecanoyl-[acyl-carrier protein] <=> trans-Dodec-2-enoyl-[acp] + H2O (R04965, EC 4.2.1.59). Catalysed by 3-hydroxyacyl-[acyl-carrier-protein] dehydratase: SOTOND5_00564.
Step 20: trans-Dodec-2-enoyl-[acp] <=> Dodecanoyl-[acyl-carrier protein]. Dodecanoyl-[acyl-carrier protein] + NAD+ <=> trans-Dodec-2-enoyl-[acp] + NADH + H+ (R04724, EC 1.3.1.9). Catalysed by enoyl-[acyl-carrier protein] reductase I: SOTOND5_00106. Alternatively: Dodecanoyl-[acyl-carrier protein] + NADP+ <=> trans-Dodec-2-enoyl-[acp] + NADPH + H+ (R04725, EC 1.3.1.10). Catalysed by enoyl-[acyl-carrier protein] reductase I: SOTOND5_00106.
Step 21: Dodecanoyl-[acyl-carrier protein] + Malonyl-[acyl-carrier protein] => 3-Oxotetradecanoyl-[acp]. Dodecanoyl-[acyl-carrier protein] + Malonyl-[acyl-carrier protein] <=> 3-Oxotetradecanoyl-[acp] + CO2 + Acyl-carrier protein (R04726, EC 2.3.1.179). Catalysed by 3-oxoacyl-[acyl-carrier-protein] synthase II: SOTOND5_00823.
Step 22: 3-Oxotetradecanoyl-[acp] <=> (3R)-3-Hydroxytetradecanoyl-[acyl-carrier protein]. (3R)-3-Hydroxytetradecanoyl-[acyl-carrier protein] + NADP+ <=> 3-Oxotetradecanoyl-[acp] + NADPH + H+ (R04566, EC 1.1.1.100). Catalysed by 3-oxoacyl-[acyl-carrier protein] reductase: SOTOND5_00246.
Step 23: (3R)-3-Hydroxytetradecanoyl-[acyl-carrier protein] <=> trans-Tetradec-2-enoyl-[acp]. (3R)-3-Hydroxytetradecanoyl-[acyl-carrier protein] <=> trans-Tetradec-2-enoyl-[acp] + H2O (R04568, EC 4.2.1.59). Catalysed by 3-hydroxyacyl-[acyl-carrier-protein] dehydratase: SOTOND5_00564.
Step 24: trans-Tetradec-2-enoyl-[acp] <=> Tetradecanoyl-[acp]. Tetradecanoyl-[acp] + NAD+ <=> trans-Tetradec-2-enoyl-[acp] + NADH + H+ (R04966, EC 1.3.1.9). Catalysed by enoyl-[acyl-carrier protein] reductase I: SOTOND5_00106. Alternatively: Tetradecanoyl-[acp] + NADP+ <=> trans-Tetradec-2-enoyl-[acp] + NADPH + H+ (R04967, EC 1.3.1.10). Catalysed by enoyl-[acyl-carrier protein] reductase I: SOTOND5_00106.
Step 25: Tetradecanoyl-[acp] + Malonyl-[acyl-carrier protein] => 3-Oxohexadecanoyl-[acp]. Tetradecanoyl-[acp] + Malonyl-[acyl-carrier protein] <=> 3-Oxohexadecanoyl-[acp] + CO2 + Acyl-carrier protein (R04968, EC 2.3.1.179). Catalysed by 3-oxoacyl-[acyl-carrier-protein] synthase II: SOTOND5_00823.
Step 26: 3-Oxohexadecanoyl-[acp] <=> (3R)-3-Hydroxypalmitoyl-[acyl-carrier protein]. (3R)-3-Hydroxypalmitoyl-[acyl-carrier protein] + NADP+ <=> 3-Oxohexadecanoyl-[acp] + NADPH + H+ (R04543, EC 1.1.1.100). Catalysed by 3-oxoacyl-[acyl-carrier protein] reductase: SOTOND5_00246.
Step 27: (3R)-3-Hydroxypalmitoyl-[acyl-carrier protein] <=> trans-Hexadec-2-enoyl-[acp]. (3R)-3-Hydroxypalmitoyl-[acyl-carrier protein] <=> trans-Hexadec-2-enoyl-[acp] + H2O (R04544, EC 4.2.1.59). Catalysed by 3-hydroxyacyl-[acyl-carrier-protein] dehydratase: SOTOND5_00564.
Step 28: trans-Hexadec-2-enoyl-[acp] <=> Hexadecanoyl-[acp]. Hexadecanoyl-[acp] + NAD+ <=> trans-Hexadec-2-enoyl-[acp] + NADH + H+ (R04969, EC 1.3.1.9). Catalysed by enoyl-[acyl-carrier protein] reductase I: SOTOND5_00106. Alternatively: Hexadecanoyl-[acp] + NADP+ <=> trans-Hexadec-2-enoyl-[acp] + NADPH + H+ (R04970, EC 1.3.1.10). Catalysed by enoyl-[acyl-carrier protein] reductase I: SOTOND5_00106.

Reaction sequence 2 (genes listed for only part of it):
Step 1: Acetyl-CoA <=> Malonyl-CoA. ATP + Acetyl-CoA + HCO3- <=> ADP + Orthophosphate + Malonyl-CoA (R00742, EC 6.4.1.2). Catalysed by acetyl-CoA carboxylase, biotin carboxylase subunit: SOTOND5_00126; acetyl-CoA carboxylase carboxyl transferase subunit alpha: SOTOND5_00274; acetyl-CoA carboxylase carboxyl transferase subunit beta: SOTOND5_00302; acetyl-CoA carboxylase biotin carboxyl carrier protein: SOTOND5_00125.
Step 2: Malonyl-CoA => Malonyl-[acyl-carrier protein]. Malonyl-CoA + Acyl-carrier protein <=> CoA + Malonyl-[acyl-carrier protein] (R01626, EC 2.3.1.39). Catalysed by [acyl-carrier-protein] S-malonyltransferase: SOTOND5_00247.
Step 3: From the substrate of step 1: Acetyl-CoA => Acetyl-[acyl-carrier protein]. Reaction R01624. No gene is listed for this step.
Step 4: Acetyl-[acyl-carrier protein] + Malonyl-[acyl-carrier protein] => Acetoacetyl-[acp]. Reaction R04355 (SOTOND5_00823), as in step 1 of reaction sequence 1.
- Alternative to steps 3-4: Acetyl-CoA + Malonyl-[acyl-carrier protein] => Acetoacetyl-[acp]. Acetyl-CoA + Malonyl-[acyl-carrier protein] <=> Acetoacetyl-[acp] + CoA + CO2 (R10707, EC 2.3.1.180). Catalysed by 3-oxoacyl-[acyl-carrier-protein] synthase III: SOTOND5_00248.

Further reactions:
- Acyl-[acyl-carrier protein] + Malonyl-[acyl-carrier protein] => 3-Oxoacyl-[acyl-carrier protein]. Acyl-[acyl-carrier protein] + Malonyl-[acyl-carrier protein] <=> 3-Oxoacyl-[acyl-carrier protein] + CO2 + Acyl-carrier protein (R02768, EC 2.3.1.179). Catalysed by 3-oxoacyl-[acyl-carrier-protein] synthase II: SOTOND5_00823.
- 3-Oxoacyl-[acyl-carrier protein] <=> (3R)-3-Hydroxyacyl-[acyl-carrier protein]. (3R)-3-Hydroxyacyl-[acyl-carrier protein] + NADP+ <=> 3-Oxoacyl-[acyl-carrier protein] + NADPH + H+ (R02767, EC 1.1.1.100). Catalysed by 3-oxoacyl-[acyl-carrier protein] reductase: SOTOND5_00246.
- (3R)-3-Hydroxyacyl-[acyl-carrier protein] <=> trans-2,3-Dehydroacyl-[acyl-carrier protein]. (3R)-3-Hydroxyacyl-[acyl-carrier protein] <=> trans-2,3-Dehydroacyl-[acyl-carrier protein] + H2O (R10208, EC 4.2.1.59). Catalysed by 3-hydroxyacyl-[acyl-carrier-protein] dehydratase: SOTOND5_00564.
- trans-2,3-Dehydroacyl-[acyl-carrier protein] <=> Acyl-[acyl-carrier protein]. Acyl-[acyl-carrier protein] + NAD+ <=> trans-2,3-Dehydroacyl-[acyl-carrier protein] + NADH + H+ (R01403, EC 1.3.1.9). Catalysed by enoyl-[acyl-carrier protein] reductase I: SOTOND5_00106.
- trans-2,3-Dehydroacyl-[acyl-carrier protein] <=> Acyl-[acyl-carrier protein]. Acyl-[acyl-carrier protein] + NADP+ <=> trans-2,3-Dehydroacyl-[acyl-carrier protein] + NADPH + H+ (R01404, EC 1.3.1.10). Catalysed by enoyl-[acyl-carrier protein] reductase I: SOTOND5_00106.
- Hexadecanoyl-[acp] + Malonyl-[acyl-carrier protein] => 3-Oxostearoyl-[acp]. Hexadecanoyl-[acp] + Malonyl-[acyl-carrier protein] <=> 3-Oxostearoyl-[acp] + Acyl-carrier protein + CO2 (R07762, EC 2.3.1.179). Catalysed by 3-oxoacyl-[acyl-carrier-protein] synthase II: SOTOND5_00823.
- 3-Oxostearoyl-[acp] <=> (3R)-3-Hydroxyoctadecanoyl-[acyl-carrier protein]. 3-Oxostearoyl-[acp] + NADPH + H+ <=> (3R)-3-Hydroxyoctadecanoyl-[acyl-carrier protein] + NADP+ (R07763, EC 1.1.1.100). Catalysed by 3-oxoacyl-[acyl-carrier protein] reductase: SOTOND5_00246.
- (3R)-3-Hydroxyoctadecanoyl-[acyl-carrier protein] <=> (2E)-Octadecenoyl-[acp]. (3R)-3-Hydroxyoctadecanoyl-[acyl-carrier protein] <=> (2E)-Octadecenoyl-[acp] + H2O (R07764, EC 2.3.1.-, 4.2.1.-). Catalysed by 3-hydroxyacyl-[acyl-carrier-protein] dehydratase: SOTOND5_00564.
- (2E)-Octadecenoyl-[acp] <=> Octadecanoyl-[acyl-carrier protein]. (2E)-Octadecenoyl-[acp] + NADH + H+ <=> Octadecanoyl-[acyl-carrier protein] + NAD+ (R07765, EC 1.3.1.9). Catalysed by enoyl-[acyl-carrier protein] reductase I: SOTOND5_00106.

Other genes on the map:
- SOTOND5_00245: acyl carrier protein [K02078]

Compounds on the reference map, across all species:
Acetyl-CoA; Malonyl-CoA; Palmitoyl-CoA; Acyl-[acyl-carrier protein]; Acyl-carrier protein; Hexadecanoic acid; Malonate; Long-chain fatty acid; 3-Oxoacyl-[acyl-carrier protein]; trans-2,3-Dehydroacyl-[acyl-carrier protein]; (9Z)-Octadecenoic acid; Oleoyl-[acyl-carrier protein]; Malonyl-[acyl-carrier protein]; (3R)-3-Hydroxyacyl-[acyl-carrier protein]; Octadecanoic acid; Decanoic acid; Dodecanoic acid; Long-chain acyl-CoA; Acetyl-[acyl-carrier protein]; Octadecanoyl-[acyl-carrier protein]; cis-Dec-3-enoyl-[acp]; But-2-enoyl-[acyl-carrier protein]; (3R)-3-Hydroxybutanoyl-[acyl-carrier protein]; (3R)-3-Hydroxydecanoyl-[acyl-carrier protein]; (3R)-3-Hydroxyoctanoyl-[acyl-carrier protein]; (3R)-3-Hydroxypalmitoyl-[acyl-carrier protein]; (3R)-3-Hydroxytetradecanoyl-[acyl-carrier protein]; Dodecanoyl-[acyl-carrier protein]; Acetoacetyl-[acp]; Butyryl-[acp]; 3-Oxohexanoyl-[acp]; (3R)-3-Hydroxyhexanoyl-[acyl-carrier protein]; trans-Hex-2-enoyl-[acp]; Hexanoyl-[acp]; 3-Oxooctanoyl-[acp]; trans-Oct-2-enoyl-[acp]; Octanoyl-[acp]; 3-Oxodecanoyl-[acp]; trans-Dec-2-enoyl-[acp]; Decanoyl-[acp]; 3-Oxododecanoyl-[acp]; (3R)-3-Hydroxydodecanoyl-[acyl-carrier protein]; trans-Dodec-2-enoyl-[acp]; 3-Oxotetradecanoyl-[acp]; trans-Tetradec-2-enoyl-[acp]; Tetradecanoyl-[acp]; 3-Oxohexadecanoyl-[acp]; trans-Hexadec-2-enoyl-[acp]; Hexadecanoyl-[acp]; Octanoic acid; Tetradecanoic acid; (9Z)-Hexadecenoic acid; 3-Oxostearoyl-[acp]; (3R)-3-Hydroxyoctadecanoyl-[acyl-carrier protein]; (2E)-Octadecenoyl-[acp]; Hexadecenoyl-[acyl-carrier protein]; Long-chain acyl-[acyl-carrier protein]; n-7 Unsaturated acyl-[acyl-carrier protein]

Name of this pathway: Fatty acid biosynthesis - Chlamydia trachomatis D/SotonD5
KEGG pathway ctro00061
Class: Metabolism > Lipid metabolism

Modules complete in this genome:
- Fatty acid biosynthesis, initiation (M00082)
- Fatty acid biosynthesis, elongation (M00083)

Related pathways:
- Citrate cycle (TCA cycle); Glycerolipid metabolism; Glycerophospholipid metabolism; Pyruvate metabolism; Lipoic acid metabolism
